AGORA2 Escherichia coli J53: Sulfur metabolism
Organism: Escherichia coli J53
12 reactions and 19 genes.

- S-Alkyl-L-cysteine S-oxide ⇌ 2-aminoacrylic acid + Alkyl sulfenate in the cytosol. S-Alkyl-L-cysteine S-oxide alkyl-sulfenate-lyase, encoded by OQE_RS17065.
- 2 Aryl thiol + Hydroperoxide ⇌ H2O + alcohol + Oxidized thiol-containing reductant (R-S-S-R) in the cytosol. thiol-containing-reductant:hydroperoxide oxidoreductase, encoded by WP_001068682.1.
- H2O + S-Methyl-3-phospho-1-thio-D-glycerate ⇌ H+ + S-Methyl-1-thio-D-glycerate + phosphate in the cytosol. S-Methyl-3-phospho-1-thio-D-glycerate phosphohydrolase, encoded by WP_001031729.1 or OQE_RS18860.
- phosphate + Sulfoacetaldehyde → Acetyl phosphate + H+ + Sulfite in the cytosol. Sulfoacetaldehyde acetyltransferase (EC 2.3.3.15), encoded by OQE_RS02775 or WP_001285927.1.
- 5 H+ + 3 NADPH + Sulfite → 3 H2O + Hydrogen sulfide + 3 NADP+ in the cytosol. sulfite reductase (NADPH2) (EC 1.8.1.2), encoded by 1144303.3.1030_15.peg or 1144303.3.1031_14.peg.
- 2 Reduced glutathione + thiosulfate(2-) ⇌ Oxidized glutathione + Hydrogen sulfide + Sulfite in the cytosol. Thiosulfate thiol sulfurtransferase, encoded by WP_000577988.1.
- hydrogen cyanide + thiosulfate(2-) ⇌ H+ + Sulfite + thiocyanate in the cytosol. Thiosulfate Sulfurtransferase (EC 2.8.1.1), encoded by OQE_RS19045.
- ATP + GTP + H2O + sulfate → 5-adenylyl sulfate(2-) + GDP + phosphate + Diphosphate in the cytosol. Sulfate adenyltransferase (EC 2.7.7.4), encoded by OQE_RS15870 and (OQE_RS15875 or WP_000372108.1).
- 2-Oxoglutarate + O2 + Taurine → Aminoacetaldehyde + CO2 + H+ + Sulfite + Succinate in the cytosol. Taurine dioxygenase (EC 1.14.11.17), encoded by OQE_RS04660.
- Reduced FMN + O2 + Taurine → Aminoacetaldehyde + FMN + H2O + H+ + Sulfite in the cytosol. FMN-dependent monooxygenase taurine, encoded by WP_000056006.1 or OQE_RS07485.
- H2O + Phosphoadenosine phosphosulfate + Reduced thioredoxin → AMP + 2 H+ + phosphate + Sulfite + Oxidized thioredoxin in the cytosol. AMP,sulfite:thioredoxin-disulfide oxidoreductase(adenosine-5-phosphosulfate-forming) (EC 1.8.4.10), encoded by unknown gene and OQE_RS15910.
- H+ + NADPH + Oxidized thioredoxin ⇌ NADP+ + Reduced thioredoxin in the cytosol. Thioredoxin reductase (EC 1.8.1.9), encoded by OQE_RS07250 or WP_000537418.1.